1316412.3 (emmamglass/Bacterial_Pathogens_GENRE_Database): Nicotinate and nicotinamide metabolism
Organism: Streptococcus sp. HSISS3
16 reactions and 20 genes.
The model file names no subsystems; reactions are grouped by the subsystem or pathway that their identifiers have in BiGG, VMH, KEGG or MetaCyc, so a group may be only a fragment of its pathway.
Identifiers like gpi:GPICK_04905 are KEGG genes, often of other species, which seem to stand in for this genome's matching genes.

- H2O + NAD => AMP + 2 H+ + Nicotinamide ribonucleotide in the cytosol. NAD diphosphatase (EC 3.6.1.22, 3.6.1.9), encoded by gpi:GPICK_04905.
- Nicotinamide ribonucleotide + H2O <=> N-Ribosylnicotinamide + Phosphate in the cytosol. Nicotinamide ribonucleotide phosphohydrolase (EC 3.1.3.5), encoded by paee:R70331_06225 or llm:llmg_0192 or bih:BIP78_1623.
- Phosphate + N-Ribosylnicotinamide <=> H+ + Nicotinamide + Ribose 1-phosphate in the cytosol. N-Ribosylnicotinamide:orthophosphate ribosyltransferase (EC 2.4.2.1), encoded by ssr:SALIVB_0942 or stf:Ssal_01032.
- Nicotinamide + H2O <=> NH3 + Niacin in the cytosol. Nicotinamidase (EC 3.5.1.19, 3.5.1.4), encoded by tep:TepRe1_1603.
- PPi + Nicotinate ribonucleotide <=> Niacin + PRPP in the cytosol. Nicotinate Phosphoribosyltransferase (EC 2.4.2.11), encoded by aaxa:NCTC10138_01451 or stj:SALIVA_0227.
- Nicotinate D-ribonucleoside + Phosphate <=> H+ + Niacin + Ribose 1-phosphate in the cytosol. Nicotinate D-ribonucleoside:orthophosphate ribosyltransferase (EC 2.4.2.1), encoded by ssr:SALIVB_0942 or stf:Ssal_01032.
- ATP + N-Ribosylnicotinamide <=> ADP + H+ + Nicotinamide ribonucleotide in the cytosol. ATP:N-ribosylnicotinamide 5'-phosphotransferase (EC 2.7.1.22), encoded by stj:SALIVA_0403 or smf:Smon_0517.
- H2O + Nicotinamide ribonucleotide <=> NH3 + Nicotinate ribonucleotide in the cytosol. Nicotinamide-D-ribonucleotide amidohydrolase (EC 3.5.1.42), encoded by stf:Ssal_02112.
- Nicotinate ribonucleotide + H2O => Nicotinate D-ribonucleoside + Phosphate in the cytosol. Nicotinate D-ribonucleotide phosphohydrolase (EC 3.1.3.5), encoded by paee:R70331_06225 or llm:llmg_0192 or bih:BIP78_1623.
- Deamido-NAD + H2O <=> AMP + 2 H+ + Nicotinate ribonucleotide in the cytosol. Deamino-NAD+ nucleotidohydrolase (EC 3.6.1.22, 3.6.1.9), encoded by gpi:GPICK_04905.
- ATP + Nicotinate ribonucleotide => PPi + Deamido-NAD in the cytosol. Atp:Nicotinamide-Nucleotide Adenylyltransferase, Nucleus (EC 2.7.7.1, 2.7.7.18), encoded by ssah:HSISS4_01530 or stj:SALIVA_0403 or ccel:CCDG5_0474 or smf:Smon_0517 or mul:MUL_3692.
- ATP + NH3 + Deamido-NAD => NAD + PPi + AMP + 2 H+ in the cytosol. Nad(+) Synthetase (EC 6.3.1.5, 6.3.5.1), encoded by strs:SSAL8618_01485.
- ATP + Nicotinamide ribonucleotide <=> NAD + PPi in the cytosol. Atp:Nicotinamide-Nucleotide Adenylyltransferase, Nucleus (EC 2.7.7.1, 2.7.7.18), encoded by ssah:HSISS4_01530 or stj:SALIVA_0403 or ccel:CCDG5_0474 or smf:Smon_0517 or mul:MUL_3692.
- Maleate + NH3 <=> Maleamate + H2O in the cytosol. Maleamate Amidohydrolase (EC 3.5.1.107), encoded by mhyd:GTQ55_10270.
- ATP + NAD <=> NADP + ADP + H+ in the cytosol. Rxnbwi-19.X (EC 2.7.1.23), encoded by strs:SSAL8618_07480 or stf:Ssal_00619.
- Iminoaspartate + Glycerone-phosphate => Quinolinate + 2 H2O + Phosphate + H+ in the cytosol. Quinolinate Synthase (EC 2.5.1.72), encoded by saga:M5M_19155.